Galactose metabolism in Neomicrococcus aestuarii
Subsystem of 556325.0 (lanl/friendlyNets), a genome-scale metabolic model of Neomicrococcus aestuarii. It holds 3 reactions and 3 genes.
The model file names no subsystems; reactions are grouped by the subsystem or pathway that their identifiers have in BiGG, VMH, KEGG or MetaCyc, so a group may be only a fragment of its pathway.

1. ATP:D-tagatose-6-phosphate 1-phosphotransferase (rxn02314_c0), EC 2.7.1.11, 2.7.1.144, 2.7.1.56
   D-Tagatose 6-phosphate + ATP → D-Tagatose 1,6-biphosphate + ADP + H+  (cytosol)
   Genes: WP_071894943.1

2. UDPglucose 4-epimerase (rxn00214_c0), EC 5.1.3.2
   UDP-glucose ⇌ UDP-galactose  (cytosol)
   Genes: WP_071893385.1

3. N-Acetyl-D-galactosamine 6-phosphate amidohydrolase (rxn03504_c0), EC 3.5.1.25
   N-Acetyl-D-galactosamine 6-phosphate + H2O ⇌ D-Galactosamine 6-phosphate + Acetate  (cytosol)
   Genes: WP_071893348.1

Genes: WP_071894943.1, WP_071893385.1, WP_071893348.1